Pathway: One carbon pool by folate - Helicobacter pylori F30
KEGG pathway hpf00670
Organism: Helicobacter pylori F30 (Prokaryotes > Bacteria > Campylobacterota > Helicobacter)
Genes are placed on KEGG's reference pathway by orthology. The organism may not use every step.
Class: Metabolism > Metabolism of cofactors and vitamins

## C1-unit interconversion, prokaryotes (module M00140, partly present)
1. Tetrahydrofolate <=> 5,10-Methylenetetrahydrofolate. 5,10-Methylenetetrahydrofolate + Glycine + H2O <=> Tetrahydrofolate + L-Serine (R00945, EC 2.1.2.1). Catalysed by glycine hydroxymethyltransferase: glyA (HPF30_1111).
2. 5,10-Methylenetetrahydrofolate <=> 5,10-Methenyltetrahydrofolate. 5,10-Methylenetetrahydrofolate + NADP+ <=> 5,10-Methenyltetrahydrofolate + NADPH (R01220, EC 1.5.1.5). Catalysed by methylenetetrahydrofolate dehydrogenase (NADP+) / methenyltetrahydrofolate cyclohydrolase: folD (HPF30_0750).
3. 5,10-Methenyltetrahydrofolate <=> 10-Formyltetrahydrofolate. 5,10-Methenyltetrahydrofolate + H2O <=> 10-Formyltetrahydrofolate + H+ (R01655, EC 3.5.4.9). Catalysed by methylenetetrahydrofolate dehydrogenase (NADP+) / methenyltetrahydrofolate cyclohydrolase: folD.
4. 10-Formyltetrahydrofolate <=> Tetrahydrofolate. Reaction R00943. No gene is listed for this step.

## Further reactions
* L-Methionine => S-Adenosyl-L-methionine. Orthophosphate + Diphosphate + S-Adenosyl-L-methionine <=> ATP + L-Methionine + H2O (R00177, EC 2.5.1.6). Catalysed by S-adenosylmethionine synthetase: metK (HPF30_1097).
* 5,10-Methylenetetrahydrofolate <=> Tetrahydrofolate. 5,10-Methylenetetrahydrofolate + dUMP + NADPH + H+ <=> Tetrahydrofolate + dTMP + NADP+ (R06613, EC 2.1.1.148). Catalysed by thymidylate synthase (FAD): thyX (HPF30_1404).
* 10-Formyltetrahydrofolate => Tetrahydrofolate. 10-Formyltetrahydrofolate + H2O <=> Formate + Tetrahydrofolate (R00944, EC 3.5.1.10). Catalysed by formyltetrahydrofolate deformylase: purU (HPF30_1300).
